Pathway: Metabolic pathways - Xanthomonas albilineans (part 5 of 7)
KEGG pathway xal01100
Organism: Xanthomonas albilineans (Prokaryotes > Bacteria > other Gammaproteobacteria > Xanthomonas)
Projected from a reference pathway through KEGG orthologs, so not all of it need apply to this organism.

[Further reactions]
* Demethylmenaquinol <=> Menaquinol. Demethylmenaquinol + S-Adenosyl-L-methionine <=> Menaquinol + S-Adenosyl-L-homocysteine (R09736, EC 2.1.1.163). Catalysed by demethylmenaquinone methyltransferase / 2-methoxy-6-polyprenyl-1,4-benzoquinol methylase: ubiE.
* D-Xylulose <=> D-Xylulose 5-phosphate. ATP + D-Xylulose <=> ADP + D-Xylulose 5-phosphate (R01639, EC 2.7.1.17). Catalysed by xylulokinase: xylB (XALC_1195).
* Cob(II)yrinate a,c diamide <=> Adenosyl cobyrinate a,c diamide. 2 ATP + 2 Cob(II)yrinate a,c diamide + [Reduced NADPH---hemoprotein reductase] <=> 2 Triphosphate + 2 Adenosyl cobyrinate a,c diamide + [Oxidized NADPH---hemoprotein reductase] (R12184, EC 2.5.1.17). Catalysed by cob(I)alamin adenosyltransferase: XALC_2759.
* trans-Cinnamate <=> cis-3-(3-Carboxyethenyl)-3,5-cyclohexadiene-1,2-diol. trans-Cinnamate + Oxygen + NADH + H+ <=> cis-3-(3-Carboxyethenyl)-3,5-cyclohexadiene-1,2-diol + NAD+ (R06783, EC 1.14.12.19). Catalysed by 3-phenylpropionate/trans-cinnamate dioxygenase ferredoxin component: hcaC (XALC_1025).
* p-Tolualdehyde <=> Toluate. p-Tolualdehyde + NADP+ + H2O <=> Toluate + NADPH + H+ (R05289, EC 1.2.1.28). Catalysed by benzaldehyde dehydrogenase (NAD): XALC_3040.
* 2-Methylbenzaldehyde <=> o-Toluate. 2-Methylbenzaldehyde + NADP+ + H2O <=> o-Toluate + NADPH + H+ (R05663, EC 1.2.1.28). Catalysed by benzaldehyde dehydrogenase (NAD): XALC_3040.
* 3-Methylbenzaldehyde <=> m-Methylbenzoate. 3-Methylbenzaldehyde + NADP+ + H2O <=> m-Methylbenzoate + NADPH + H+ (R05664, EC 1.2.1.28). Catalysed by benzaldehyde dehydrogenase (NAD): XALC_3040.
* 5-Carboxy-2-pentenoyl-CoA <=> (3S)-3-Hydroxyadipyl-CoA. 5-Carboxy-2-pentenoyl-CoA + H2O <=> (3S)-3-Hydroxyadipyl-CoA (R06942, EC 4.2.1.17). Catalysed by 3-hydroxyacyl-CoA dehydrogenase / enoyl-CoA hydratase / 3-hydroxybutyryl-CoA epimerase: fadJ.
* (3S)-3-Hydroxyadipyl-CoA <=> 3-Oxoadipyl-CoA. (3S)-3-Hydroxyadipyl-CoA + NAD+ <=> 3-Oxoadipyl-CoA + NADH + H+ (R06941, EC 1.1.1.35). Catalysed by 3-hydroxyacyl-CoA dehydrogenase / enoyl-CoA hydratase / 3-hydroxybutyryl-CoA epimerase: fadJ.
* 3-Oxoadipyl-CoA <=> Succinyl-CoA. Succinyl-CoA + Acetyl-CoA <=> CoA + 3-Oxoadipyl-CoA (R00829, EC 2.3.1.16). Catalysed by acetyl-CoA acyltransferase: fadA.
* 3,4-Dihydroxy-L-phenylalanine <=> 4,5-seco-Dopa. 3,4-Dihydroxy-L-phenylalanine + Oxygen <=> 4,5-seco-Dopa (R08836, EC 1.13.11.-). Catalysed by 4,5-DOPA dioxygenase extradiol: XALC_2954.
* Coproporphyrin III <=> Fe-coproporphyrin III. Fe-coproporphyrin III + 2 H+ <=> Coproporphyrin III + Fe2+ (R11329, EC 4.99.1.9). Catalysed by protoporphyrin/coproporphyrin ferrochelatase: hemH.
* L-Galactose <=> L-Galactono-1,4-lactone. L-Galactose + NAD+ <=> L-Galactono-1,4-lactone + NADH + H+ (R07675, EC 1.1.1.122). Catalysed by D-threo-aldose 1-dehydrogenase: XALC_0444.
* Pyruvate <=> L-Alanine. L-Alanine + 2-Oxoglutarate <=> Pyruvate + L-Glutamate (R00258, EC 2.6.1.2). Catalysed by alanine-synthesizing transaminase: XALC_0871.
* Anthraniloyl-CoA <=> 2-Methylquinolin-4-ol. Anthraniloyl-CoA + 2 Malonyl-CoA <=> 2-Methylquinolin-4-ol + 3 CO2 + 3 CoA (R12049, EC 2.3.1.-). Catalysed by acyl carrier protein: XALC_0128, acpP (XALC_0627), XALC_1782.
* Indoleglycerol phosphate <=> Indole. Indoleglycerol phosphate <=> Indole + D-Glyceraldehyde 3-phosphate (R02340, EC 4.2.1.20). Catalysed by tryptophan synthase alpha chain: trpA; tryptophan synthase beta chain: trpB.
* Acetate <=> Acetyl-CoA. ATP + Acetate + CoA <=> AMP + Diphosphate + Acetyl-CoA (R00235, EC 6.2.1.1). Catalysed by acetyl-CoA synthetase: acsA (XALC_0092).
* 5,10-Methylenetetrahydrofolate <=> 5-Methyltetrahydrofolate. 5-Methyltetrahydrofolate + NAD+ <=> 5,10-Methylenetetrahydrofolate + NADH + H+ (R07168, EC 1.5.1.54). Catalysed by methylenetetrahydrofolate reductase (NADH): metF (XALC_2802).
* L-4-Hydroxyphenylglycine + L-Arginine + L-Serine <=> Nocardicin G. 5 ATP + 3 L-4-Hydroxyphenylglycine + L-Arginine + L-Serine + H2O <=> 5 AMP + 5 Diphosphate + Nocardicin G + L-4-Hydroxyphenylglycyl-L-arginine (R10880). Catalysed by MbtH protein: XALC_1065.
* Thiamin monophosphate <=> Thiamine. Thiamin monophosphate + H2O <=> Thiamine + Orthophosphate (R02135, EC 3.1.3.100). Catalysed by ribosome biogenesis GTPase / thiamine phosphate phosphatase: engC (XALC_0872).
* L-Threonine <=> 2-Oxobutanoate. L-Threonine <=> 2-Oxobutanoate + Ammonia (R00996, EC 4.3.1.19). Catalysed by threonine dehydratase: tdcB (XALC_0756).
* (Gal)1 (GlcNAc)2 (S)1 <=> (Gal)1 (GlcNAc)1 (S)1. G13074 + H2O <=> G01391 + N-Acetyl-D-glucosamine (R07809, EC 3.2.1.52). Catalysed by hexosaminidase: XALC_2219.
* (Gal)1 (GlcNAc)2 (S)2 <=> (Gal)1 (GlcNAc)1 (S)1. G13073 + H2O <=> G01391 + N-Acetyl-D-glucosamine 6-sulfate (R07810, EC 3.2.1.52). Catalysed by hexosaminidase: XALC_2219.
* L-Cystathionine <=> L-Cysteine. L-Cystathionine + H2O <=> L-Cysteine + Ammonia + 2-Oxobutanoate (R01001, EC 4.4.1.1). Catalysed by cystathionine gamma-lyase: XALC_2712.
* L-Tryptophan <=> 7-Chloro-L-tryptophan. L-Tryptophan + FADH2 + Cl- + Oxygen + H+ <=> 7-Chloro-L-tryptophan + FAD + 2 H2O (R09570, EC 1.14.19.9). Catalysed by tryptophan 7-halogenase: XALC_0046, XALC_3150.
* 7,8-Dihydroneopterin 3'-triphosphate <=> 6-Pyruvoyltetrahydropterin. 7,8-Dihydroneopterin 3'-triphosphate <=> 6-Pyruvoyltetrahydropterin + Triphosphate (R04286, EC 4.2.3.12). Catalysed by 6-pyruvoyltetrahydropterin/6-carboxytetrahydropterin synthase: ptpS.
* Ammonia <=> L-Glutamine. ATP + L-Glutamate + Ammonia <=> ADP + Orthophosphate + L-Glutamine (R00253, EC 6.3.1.2). Catalysed by glutamine synthetase: XALC_2094, XALC_2096, XALC_2372, glnA (XALC_3093).
* (2R)-3-Sulfolactate <=> 3-Sulfopyruvate. (2R)-3-Sulfolactate + NAD+ <=> 3-Sulfopyruvate + NADH + H+ (R07136, EC 1.1.1.37). Catalysed by malate dehydrogenase: mdh.
* N-Acetylornithine <=> L-Ornithine. N-Acetylornithine + H2O <=> Acetate + L-Ornithine (R00669, EC 3.5.1.16). Catalysed by acetylornithine deacetylase: argE.
* L-Aspartate 4-semialdehyde <=> L-2,4-Diaminobutanoate. L-Glutamate + L-Aspartate 4-semialdehyde <=> 2-Oxoglutarate + L-2,4-Diaminobutanoate (R06977, EC 2.6.1.76). Catalysed by diaminobutyrate-2-oxoglutarate transaminase: XALC_1052.
* D-Galacturonate <=> D-Tagaturonate (R01983, EC 5.3.1.12). Catalysed by glucuronate isomerase: uxaC.
* Acetoacetate <=> (R)-3-Hydroxybutanoate. (R)-3-Hydroxybutanoate + NAD+ <=> Acetoacetate + NADH + H+ (R01361, EC 1.1.1.30). Catalysed by 3-hydroxybutyrate dehydrogenase: bdhA (XALC_1641).
* 1-Dephospho-KDO2-lipid A <=> 1-PEtN-KDO2-lipid A. Phosphatidylethanolamine + 1-Dephospho-KDO2-lipid A <=> Diacylglycerol + 1-PEtN-KDO2-lipid A (R12202, EC 2.7.8.43). Catalysed by lipid A ethanolaminephosphotransferase: XALC_0888.
* L-Serine <=> Pyruvate. L-Serine <=> Pyruvate + Ammonia (R00220, EC 4.3.1.17, 4.3.1.19). Catalysed by L-serine dehydratase: putative l-serine dehydratase (XALC_2179); threonine dehydratase: tdcB.
* 8-Amino-7-(carboxyamino)nonanoate <=> Dethiobiotin. 8-Amino-7-(carboxyamino)nonanoate + ATP <=> Dethiobiotin + ADP + Orthophosphate (R12934, EC 6.3.3.3). Catalysed by dethiobiotin synthetase: bioD.
* L-Histidine <=> Hercynine. L-Histidine + 3 S-Adenosyl-L-methionine + H+ <=> Hercynine + 3 S-Adenosyl-L-homocysteine (R01169, EC 2.1.1.44). Catalysed by L-histidine Nalpha-methyltransferase: XALC_0689.
* 1D-myo-Inositol 3-phosphate <=> myo-Inositol. 1D-myo-Inositol 3-phosphate + H2O <=> myo-Inositol + Orthophosphate (R01187, EC 3.1.3.25). Catalysed by myo-inositol-1(or 4)-monophosphatase: suhB (XALC_1925).
* L-Arginine <=> Agmatine. L-Arginine <=> Agmatine + CO2 (R00566, EC 4.1.1.19). Catalysed by arginine decarboxylase: speA (XALC_0363).
* gamma-L-Glutamylputrescine <=> gamma-Glutamyl-gamma-aminobutyraldehyde. gamma-L-Glutamylputrescine + H2O + Oxygen <=> gamma-Glutamyl-gamma-aminobutyraldehyde + Ammonia + Hydrogen peroxide (R07415, EC 1.4.3.-). Catalysed by gamma-glutamylputrescine oxidase: XALC_2097.
* 6-Phospho-D-gluconate <=> 2-Dehydro-3-deoxy-6-phospho-D-gluconate. 6-Phospho-D-gluconate <=> 2-Dehydro-3-deoxy-6-phospho-D-gluconate + H2O (R02036, EC 4.2.1.12). Catalysed by phosphogluconate dehydratase: edd (XALC_1833).
* (S)-Malate <=> Pyruvate + CO2. (S)-Malate + NADP+ <=> Pyruvate + CO2 + NADPH + H+ (R00216, EC 1.1.1.40). Catalysed by malate dehydrogenase (oxaloacetate-decarboxylating)(NADP+): maeB (XALC_0739).
* Sulfate <=> Adenylyl sulfate. ATP + Sulfate <=> Diphosphate + Adenylyl sulfate (R00529, EC 2.7.7.4). Catalysed by bifunctional enzyme CysN/CysC: CysN (XALC_2296); sulfate adenylyltransferase subunit 2: XALC_2297.
* Adenylyl sulfate <=> 3'-Phosphoadenylyl sulfate. ATP + Adenylyl sulfate <=> ADP + 3'-Phosphoadenylyl sulfate (R00509, EC 2.7.1.25). Catalysed by bifunctional enzyme CysN/CysC: CysN.
* Sulfite <=> Hydrogen sulfide. Hydrogen sulfide + 3 NADP+ + 3 H2O <=> Sulfite + 3 NADPH + 3 H+ (R00858, EC 1.8.1.2). Catalysed by sulfite reductase (NADPH) flavoprotein alpha-component: XALC_2995.
* D-Galactose <=> alpha-D-Galactose (R10619, EC 5.1.3.3). Catalysed by aldose 1-epimerase: galM (XALC_0947).
* 2-Oxo-2,3-dihydrofuran-5-acetate <=> 3-Oxoadipate. 2-Oxo-2,3-dihydrofuran-5-acetate + H2O <=> 3-Oxoadipate (R02991, EC 3.1.1.24). Catalysed by 3-oxoadipate enol-lactonase: pcaD (XALC_3027).
* sn-Glycerol 3-phosphate <=> 1-Acyl-sn-glycerol 3-phosphate. sn-Glycerol 3-phosphate + Acyl-CoA <=> 1-Acyl-sn-glycerol 3-phosphate + CoA (R00851, EC 2.3.1.15). Catalysed by glycerol-3-phosphate O-acyltransferase: plsB (XALC_0042).
* 1-Acyl-sn-glycerol 3-phosphate <=> Phosphatidate. Phosphatidate + CoA <=> 1-Acyl-sn-glycerol 3-phosphate + Acyl-CoA (R02241, EC 2.3.1.51). Catalysed by 1-acyl-sn-glycerol-3-phosphate acyltransferase: XALC_0131.
* 1,2-Diacyl-sn-glycerol <=> Triacylglycerol. Triacylglycerol + CoA <=> 1,2-Diacyl-sn-glycerol + Acyl-CoA (R02251, EC 2.3.1.20). Catalysed by wax synthase / diacylglycerol O-acyltransferase: XALC_1140.
* (S)-1-Pyrroline-5-carboxylate <=> L-Proline. L-Proline + NAD+ <=> (S)-1-Pyrroline-5-carboxylate + NADH + H+ (R01248, EC 1.5.1.2). Catalysed by pyrroline-5-carboxylate reductase: proC.
* 3-(Methylthio)propanoyl-CoA <=> 3-(Methylthio)acryloyl-CoA. 3-(Methylthio)propanoyl-CoA + Acceptor <=> 3-(Methylthio)acryloyl-CoA + Reduced acceptor (R11130, EC 1.3.99.41). Catalysed by 3-(methylsulfanyl)propanoyl-CoA dehydrogenase: XALC_1084.
* Prephenate <=> 3-(4-Hydroxyphenyl)pyruvate. Prephenate + NAD+ <=> 3-(4-Hydroxyphenyl)pyruvate + CO2 + NADH + H+ (R01728, EC 1.3.1.12). Catalysed by prephenate dehydrogenase: XALC_1675.
* Prephenate <=> L-Arogenate. Oxaloacetate + L-Arogenate <=> L-Aspartate + Prephenate (R01731, EC 2.6.1.57). Catalysed by aromatic-amino-acid transaminase: tyrB.
* Benzaldehyde <=> Benzoate. Benzaldehyde + NAD+ + H2O <=> Benzoate + NADH + H+ (R01419, EC 1.2.1.28). Catalysed by benzaldehyde dehydrogenase (NAD): XALC_3040.
* L-Arogenate <=> L-Phenylalanine. L-Arogenate <=> L-Phenylalanine + H2O + CO2 (R00691, EC 4.2.1.51, 4.2.1.91). Catalysed by cyclohexadienyl dehydratase: pheC; chorismate mutase / prephenate dehydratase: pheA.
* O-Acetyl-L-serine + Hydrogen sulfide <=> L-Cysteine. O-Acetyl-L-serine + Hydrogen sulfide <=> L-Cysteine + Acetate (R00897, EC 2.5.1.47). Catalysed by cysteine synthase: cysK (XALC_2522), cysK (XALC_2730).
* Starch <=> D-Glucose 1-phosphate. Starch + Orthophosphate <=> Amylose + D-Glucose 1-phosphate (R02111, EC 2.4.1.1). Catalysed by 4-alpha-glucanotransferase: XALC_2593.
* D-Glucose 1-phosphate <=> D-Glucose 6-phosphate (R08639, EC 5.4.2.2). Catalysed by phosphomannomutase / phosphoglucomutase: XALC_0375, xanA.
* Hexadecanoic acid <=> Palmitoyl-CoA. ATP + Hexadecanoic acid + CoA <=> AMP + Palmitoyl-CoA + Diphosphate (R01280, EC 6.2.1.3). Catalysed by long-chain-fatty-acid---CoA ligase: rpfB (XALC_1348).
* Ubiquinone + NADH + H+ => Ubiquinol + NAD+. Ubiquinone + NADH + H+ + 4 H+ <=> Ubiquinol + NAD+ + 4 H+ (R11945, EC 7.1.1.2). Catalysed by NADH-quinone oxidoreductase subunit A: nuoA (XALC_0999); NADH-quinone oxidoreductase subunit B: nuoB (XALC_1000); NADH-quinone oxidoreductase subunit C: nuoC (XALC_1001); NADH-quinone oxidoreductase subunit D: nuoD (XALC_1002); NADH-quinone oxidoreductase subunit E: nuoE (XALC_1003); NADH-quinone oxidoreductase subunit F: nuoF (XALC_1004); NADH-quinone oxidoreductase subunit G: nuoG (XALC_1005); NADH-quinone oxidoreductase subunit H: nuoH (XALC_1006); NADH-quinone oxidoreductase subunit I: nuoI (XALC_1007); NADH-quinone oxidoreductase subunit J: nuoJ (XALC_1008); NADH-quinone oxidoreductase subunit K: nuoK (XALC_1009); NADH-quinone oxidoreductase subunit L: nuoL (XALC_1010); NADH-quinone oxidoreductase subunit M: nuoM (XALC_1011); NADH-quinone oxidoreductase subunit N: nuoN (XALC_1012).
* D-Ribose 5-phosphate <=> 5-Phospho-alpha-D-ribose 1-diphosphate. ATP + D-Ribose 5-phosphate <=> AMP + 5-Phospho-alpha-D-ribose 1-diphosphate (R01049, EC 2.7.6.1). Catalysed by ribose-phosphate pyrophosphokinase: prs (XALC_0492).
* 2-Oxoadipate <=> Glutaryl-CoA. 2-Oxoadipate + CoA + NAD+ <=> Glutaryl-CoA + CO2 + NADH + H+ (R01933, EC 1.2.1.-). Catalysed by dihydrolipoyl dehydrogenase: lpd, lpdA; 2-oxoglutarate dehydrogenase E2 component (dihydrolipoamide succinyltransferase): sucB.
* Malonyl-[acyl-carrier protein] + Hexadecanoyl-[acp] <=> 3-Oxostearoyl-[acp]. Hexadecanoyl-[acp] + Malonyl-[acyl-carrier protein] <=> 3-Oxostearoyl-[acp] + Acyl-carrier protein + CO2 (R07762, EC 2.3.1.179, 2.3.1.41). Catalysed by 3-oxoacyl-[acyl-carrier-protein] synthase I: fabF; 3-oxoacyl-[acyl-carrier-protein] synthase II: fabF.
* 3-Oxostearoyl-[acp] <=> (3R)-3-Hydroxyoctadecanoyl-[acyl-carrier protein]. 3-Oxostearoyl-[acp] + NADPH + H+ <=> (3R)-3-Hydroxyoctadecanoyl-[acyl-carrier protein] + NADP+ (R07763, EC 1.1.1.100). Catalysed by 3-oxoacyl-[acyl-carrier protein] reductase: XALC_0137, XALC_0351, fabG.
* (3R)-3-Hydroxyoctadecanoyl-[acyl-carrier protein] <=> (2E)-Octadecenoyl-[acp]. (3R)-3-Hydroxyoctadecanoyl-[acyl-carrier protein] <=> (2E)-Octadecenoyl-[acp] + H2O (R07764, EC 2.3.1.-, 4.2.1.-). Catalysed by 3-hydroxyacyl-[acyl-carrier-protein] dehydratase: fabZ.
* Retinol <=> Retinal. Retinol + NAD+ <=> Retinal + NADH + H+ (R02124, EC 1.1.1.1). Catalysed by S-(hydroxymethyl)glutathione dehydrogenase / alcohol dehydrogenase: XALC_0862; alcohol dehydrogenase, propanol-preferring: XALC_1049.
* CoA <=> Acyl-carrier protein. CoA + Apo-[acyl-carrier protein] <=> Adenosine 3',5'-bisphosphate + Acyl-carrier protein (R01625, EC 2.7.8.7, 2.7.8.-). Catalysed by enterobactin synthetase component D / holo-[acyl-carrier protein] synthase: albXXI (XALC_1736); 4'-phosphopantetheinyl transferase: XALC_0101.
* Pantetheine 4'-phosphate <=> Dephospho-CoA. Dephospho-CoA + H2O <=> Pantetheine 4'-phosphate + AMP (R03036, EC 3.6.1.9). Catalysed by nucleoside triphosphate diphosphatase: mazG (XALC_2209).
* Acetoacetyl-CoA <=> Acetoacetate. Succinyl-CoA + Acetoacetate <=> Succinate + Acetoacetyl-CoA (R00410, EC 2.8.3.5). Catalysed by 3-oxoacid CoA-transferase subunit A: lpsI (XALC_2691); 3-oxoacid CoA-transferase subunit B: lpsJ (XALC_2690).
* (S)-3-Hydroxybutanoyl-CoA <=> (R)-3-Hydroxybutanoyl-CoA (R03276, EC 5.1.2.3). Catalysed by 3-hydroxyacyl-CoA dehydrogenase / enoyl-CoA hydratase / 3-hydroxybutyryl-CoA epimerase: fadJ.
* (R)-3-Hydroxybutanoyl-CoA <=> Poly-beta-hydroxybutyrate. n (R)-3-Hydroxybutanoyl-CoA <=> Poly-beta-hydroxybutyrate + n CoA (R04254, EC 2.3.1.304). Catalysed by poly[(R)-3-hydroxyalkanoate] polymerase subunit PhaC: phbC (XALC_1638); poly[(R)-3-hydroxyalkanoate] polymerase subunit PhaE: XALC_1639.
* Poly-beta-hydroxybutyrate <=> (R)-3-((R)-3-Hydroxybutanoyloxy)butanoate. Poly-beta-hydroxybutyrate + H2O <=> Poly[(R)-3-hydroxybutanoate]x + (R)-3-((R)-3-Hydroxybutanoyloxy)butanoate (R05118, EC 3.1.1.75). Catalysed by poly(3-hydroxybutyrate) depolymerase: phaZ (XALC_2044).
* Crotonoyl-CoA <=> Butanoyl-CoA. Butanoyl-CoA + NAD+ <=> Crotonoyl-CoA + NADH + H+ (R01171, EC 1.3.1.44). Catalysed by enoyl-[acyl-carrier protein] reductase / trans-2-enoyl-CoA reductase (NAD+): XALC_0021.
* 3-Oxopropanoate <=> beta-Alanine. L-Alanine + 3-Oxopropanoate <=> Pyruvate + beta-Alanine (R00907, EC 2.6.1.18). Catalysed by beta-alanine--pyruvate transaminase: XALC_1971.
* 3-Oxopropanoate <=> beta-Alanine. beta-Alanine + 2-Oxoglutarate <=> 3-Oxopropanoate + L-Glutamate (R00908, EC 2.6.1.19). Catalysed by 4-aminobutyrate aminotransferase / (S)-3-amino-2-methylpropionate transaminase / 5-aminovalerate transaminase: XALC_1784.
* Propanoyl-CoA <=> 2-Methylacetoacetyl-CoA. Propanoyl-CoA + Acetyl-CoA <=> CoA + 2-Methylacetoacetyl-CoA (R00927, EC 2.3.1.16). Catalysed by acetyl-CoA acyltransferase: fadA.
* 2,5-Dichloro-4-oxohex-2-enedioate <=> 2,5-Dichloro-carboxymethylenebut-2-en-4-olide. 2,5-Dichloro-carboxymethylenebut-2-en-4-olide + H2O <=> 2,5-Dichloro-4-oxohex-2-enedioate (R06835, EC 3.1.1.45). Catalysed by carboxymethylenebutenolidase: XALC_0972.
* L-Glutamate <=> L-Glutamine. L-Glutamine + H2O <=> L-Glutamate + Ammonia (R00256, EC 6.3.5.5). Catalysed by carbamoyl-phosphate synthase large subunit: carB; carbamoyl-phosphate synthase small subunit: carA.
* 2-Oxoglutaramate <=> 2-Oxoglutarate. 2-Oxoglutaramate + H2O <=> 2-Oxoglutarate + Ammonia (R00269, EC 3.5.1.3). Catalysed by omega-amidase: XALC_1300.
* 2-Oxoglutarate <=> L-Glutamate. 2 L-Glutamate + NADP+ <=> L-Glutamine + 2-Oxoglutarate + NADPH + H+ (R00114, EC 1.4.1.13). Catalysed by glutamate synthase (NADPH) large chain: gltB; glutamate synthase (NADPH) small chain: gltD.
* L-Glutamate <=> (S)-1-Pyrroline-5-carboxylate. (S)-1-Pyrroline-5-carboxylate + NAD+ + 2 H2O <=> L-Glutamate + NADH + H+ (R00707, EC 1.2.1.88). Catalysed by RHH-type transcriptional regulator, proline utilization regulon repressor / proline dehydrogenase / delta 1-pyrroline-5-carboxylate dehydrogenase: putA.
* 2-Oxoglutarate <=> L-Glutamate. L-Glutamate + NAD+ + H2O <=> 2-Oxoglutarate + Ammonia + NADH + H+ (R00243, EC 1.4.1.2). Catalysed by glutamate dehydrogenase: XALC_1761.
* Glyoxylate <=> Glycolate. Glycolate + NADP+ <=> Glyoxylate + NADPH + H+ (R00465, EC 1.1.1.79). Catalysed by glyoxylate/hydroxypyruvate/2-ketogluconate reductase: XALC_0980.
* L-erythro-4-Hydroxyglutamate <=> L-1-Pyrroline-3-hydroxy-5-carboxylate. L-1-Pyrroline-3-hydroxy-5-carboxylate + NAD+ + 2 H2O <=> L-erythro-4-Hydroxyglutamate + NADH + H+ (R04444, EC 1.2.1.88). Catalysed by RHH-type transcriptional regulator, proline utilization regulon repressor / proline dehydrogenase / delta 1-pyrroline-5-carboxylate dehydrogenase: putA.
* L-erythro-4-Hydroxyglutamate <=> L-1-Pyrroline-3-hydroxy-5-carboxylate. L-1-Pyrroline-3-hydroxy-5-carboxylate + NADP+ + 2 H2O <=> L-erythro-4-Hydroxyglutamate + NADPH + H+ (R04445, EC 1.2.1.88). Catalysed by RHH-type transcriptional regulator, proline utilization regulon repressor / proline dehydrogenase / delta 1-pyrroline-5-carboxylate dehydrogenase: putA.
* L-erythro-4-Hydroxyglutamate <=> L-4-Hydroxyglutamate semialdehyde. L-erythro-4-Hydroxyglutamate + NADH + H+ <=> L-4-Hydroxyglutamate semialdehyde + NAD+ + H2O (R05051, EC 1.2.1.88). Catalysed by RHH-type transcriptional regulator, proline utilization regulon repressor / proline dehydrogenase / delta 1-pyrroline-5-carboxylate dehydrogenase: putA.
* Glycine <=> L-2-Amino-3-oxobutanoic acid. Acetyl-CoA + Glycine <=> CoA + L-2-Amino-3-oxobutanoic acid (R00371, EC 2.3.1.29). Catalysed by glycine C-acetyltransferase: kbl (XALC_0560).
* L-Threonine <=> L-2-Amino-3-oxobutanoic acid. L-Threonine + NAD+ <=> L-2-Amino-3-oxobutanoic acid + NADH + H+ (R01465, EC 1.1.1.103). Catalysed by threonine 3-dehydrogenase: tdh (XALC_0561).
* Pyruvate <=> (S)-Lactate. (S)-Lactate + 2 Ferricytochrome c <=> Pyruvate + 2 Ferrocytochrome c + 2 H+ (R00196, EC 1.1.2.3). Catalysed by L-lactate dehydrogenase (cytochrome): lldD (XALC_0019).
* Acetate <=> Acetyl adenylate. ATP + Acetate <=> Diphosphate + Acetyl adenylate (R00316, EC 6.2.1.1). Catalysed by acetyl-CoA synthetase: acsA.
* Acetyl adenylate <=> Acetyl-CoA. Acetyl adenylate + CoA <=> AMP + Acetyl-CoA (R00236, EC 6.2.1.1). Catalysed by acetyl-CoA synthetase: acsA.
* Pyruvate <=> Acetyl-CoA. Pyruvate + CoA + NAD+ <=> Acetyl-CoA + CO2 + NADH + H+ (R00209, EC 1.2.1.104). Catalysed by pyruvate dehydrogenase E1 component: aceE (XALC_0337); dihydrolipoyl dehydrogenase: lpd, lpdA; pyruvate dehydrogenase E2 component (dihydrolipoyllysine-residue acetyltransferase): aceF (XALC_2915).
* Pyruvate <=> L-Cysteine. L-Cysteine + H2O <=> Hydrogen sulfide + Pyruvate + Ammonia (R00782, EC 4.4.1.1). Catalysed by cystathionine gamma-lyase: XALC_2712.
* L-Cystine <=> Thiocysteine. L-Cystine + H2O <=> Pyruvate + Ammonia + Thiocysteine (R02408, EC 4.4.1.1). Catalysed by cystathionine gamma-lyase: XALC_2712.
* D-Alanine <=> D-Alanyl-D-alanine. ATP + 2 D-Alanine <=> ADP + Orthophosphate + D-Alanyl-D-alanine (R01150, EC 6.3.2.4). Catalysed by D-alanine-D-alanine ligase: ddl (XALC_2812).
* Pyruvate <=> Mercaptopyruvate. Mercaptopyruvate + Thioredoxin <=> Hydrogen sulfide + Pyruvate + Thioredoxin disulfide (R03105, EC 2.8.1.2). Catalysed by thiosulfate/3-mercaptopyruvate sulfurtransferase: sseA (XALC_1982).
* Phosphoenolpyruvate <=> Pyruvate. Nucleoside triphosphate + Pyruvate <=> NDP + Phosphoenolpyruvate (R02320, EC 2.7.1.40). Catalysed by pyruvate kinase: XALC_2303.
* 2-Oxoglutarate <=> Succinyl-CoA. 2-Oxoglutarate + CoA + NAD+ <=> Succinyl-CoA + CO2 + NADH + H+ (R08549, EC 1.2.1.105). Catalysed by 2-oxoglutarate dehydrogenase E1 component: sucA; dihydrolipoyl dehydrogenase: lpd, lpdA; 2-oxoglutarate dehydrogenase E2 component (dihydrolipoamide succinyltransferase): sucB.
* 5'-Methylthioadenosine <=> 5'-S-Methyl-5'-thioinosine. 5'-Methylthioadenosine + H2O <=> 5'-S-Methyl-5'-thioinosine + Ammonia (R09660, EC 3.5.4.31). Catalysed by 5-methylthioadenosine/S-adenosylhomocysteine deaminase: XALC_1920.
* 5'-S-Methyl-5'-thioinosine <=> S-Methyl-5-thio-D-ribose 1-phosphate. 5'-S-Methyl-5'-thioinosine + Orthophosphate <=> Hypoxanthine + S-Methyl-5-thio-D-ribose 1-phosphate (R09668, EC 2.4.2.44). Catalysed by 5'-methylthioinosine phosphorylase: XALC_2532.
* Succinate semialdehyde <=> 2,4-Dihydroxyhept-2-enedioate. Succinate semialdehyde + Pyruvate <=> 2,4-Dihydroxyhept-2-enedioate (R01647, EC 4.1.2.52). Catalysed by 4-hydroxy-2-oxoheptanedioate aldolase: XALC_0724.
* 2-Methylprop-2-enoyl-CoA <=> (S)-3-Hydroxyisobutyryl-CoA. 2-Methylprop-2-enoyl-CoA + H2O <=> (S)-3-Hydroxyisobutyryl-CoA (R04224, EC 4.2.1.17). Catalysed by 3-hydroxyacyl-CoA dehydrogenase / enoyl-CoA hydratase / 3-hydroxybutyryl-CoA epimerase: fadJ.
* (S)-Methylmalonate semialdehyde <=> L-3-Aminoisobutanoate. L-Alanine + (S)-Methylmalonate semialdehyde <=> Pyruvate + L-3-Aminoisobutanoate (R04187, EC 2.6.1.18). Catalysed by beta-alanine--pyruvate transaminase: XALC_1971.
* (S)-Methylmalonate semialdehyde <=> L-3-Aminoisobutanoate. L-3-Aminoisobutanoate + 2-Oxoglutarate <=> (S)-Methylmalonate semialdehyde + L-Glutamate (R04188, EC 2.6.1.22). Catalysed by 4-aminobutyrate aminotransferase / (S)-3-amino-2-methylpropionate transaminase / 5-aminovalerate transaminase: XALC_1784.
* (9Z,12Z,15Z)-Octadecatrienoic acid <=> Phosphatidylcholine. Phosphatidylcholine + H2O <=> 1-Acyl-sn-glycero-3-phosphocholine + (9Z,12Z,15Z)-Octadecatrienoic acid (R07859, EC 3.1.1.4). Catalysed by phospholipase A1/A2: pldA (XALC_1129).
* (9Z,12Z,15Z)-Octadecatrienoic acid <=> Phosphatidylcholine. Phosphatidylcholine + H2O <=> 2-Acyl-sn-glycero-3-phosphocholine + (9Z,12Z,15Z)-Octadecatrienoic acid (R07860, EC 3.1.1.32). Catalysed by phospholipase A1/A2: pldA.
* D-Phenylalanine <=> Phenylpyruvate. D-Phenylalanine + H2O + Quinone <=> Phenylpyruvate + Ammonia + Hydroquinone (R01374, EC 1.4.5.1). Catalysed by D-amino-acid dehydrogenase: dadA (XALC_2935).
* Phenylpyruvate <=> 2-Hydroxyphenylacetate. Phenylpyruvate + Oxygen <=> 2-Hydroxyphenylacetate + CO2 (R01372, EC 1.13.11.27). Catalysed by 4-hydroxyphenylpyruvate dioxygenase: XALC_2738.
* 3-Fumarylpyruvate <=> Fumarate + Pyruvate. 3-Fumarylpyruvate + H2O <=> Fumarate + Pyruvate (R01085, EC 3.7.1.20). Catalysed by fumarylpyruvate hydrolase: XALC_2267.
* L-Phenylalanine <=> 2-Phenylacetamide. L-Phenylalanine + Oxygen <=> 2-Phenylacetamide + CO2 (R00698, EC 1.11.1.21). Catalysed by catalase-peroxidase: katG (XALC_0959).
* L-Phenylalanine <=> L-Tyrosine. Tetrahydrobiopterin + L-Phenylalanine + Oxygen <=> Dihydrobiopterin + L-Tyrosine + H2O (R01795, EC 1.14.16.1). Catalysed by phenylalanine-4-hydroxylase: phhA (XALC_0054).
* 4-Hydroxyphenylglyoxylate <=> L-4-Hydroxyphenylglycine. 4-Hydroxyphenylglyoxylate + L-Tyrosine <=> L-4-Hydroxyphenylglycine + 3-(4-Hydroxyphenyl)pyruvate (R06626, EC 2.6.1.103). Catalysed by (S)-3,5-dihydroxyphenylglycine transaminase: XALC_1062.
* Mandelonitrile <=> Prunasin. Prunasin + H2O <=> Mandelonitrile + D-Glucose (R02558, EC 3.2.1.21). Catalysed by beta-glucosidase: XALC_0058, bglX (XALC_0419), XALC_1117, XALC_1209, XALC_2221.
* Prunasin <=> Amygdalin. Prunasin + D-Glucose <=> Amygdalin + H2O (R02985, EC 3.2.1.21). Catalysed by beta-glucosidase: XALC_0058, bglX, XALC_1117, XALC_1209, XALC_2221.
* Quercetin <=> Isoquercitrin. Isoquercitrin + H2O <=> Quercetin + beta-D-Glucose (R13065, EC 3.2.1.21). Catalysed by beta-glucosidase: XALC_0058, bglX, XALC_1117, XALC_1209, XALC_2221.
* Feruloyl-CoA <=> 4-Hydroxy-3-methoxyphenyl-beta-hydroxypropanoyl-CoA. Feruloyl-CoA + H2O <=> 4-Hydroxy-3-methoxyphenyl-beta-hydroxypropanoyl-CoA (R05772, EC 4.1.2.61). Catalysed by feruloyl-CoA hydratase/lyase: XALC_3045.
* 4-Hydroxy-3-methoxyphenyl-beta-hydroxypropanoyl-CoA <=> 4-Hydroxy-3-methoxy-benzaldehyde. 4-Hydroxy-3-methoxyphenyl-beta-hydroxypropanoyl-CoA <=> 4-Hydroxy-3-methoxy-benzaldehyde + Acetyl-CoA (R05773, EC 4.1.2.61). Catalysed by feruloyl-CoA hydratase/lyase: XALC_3045.
* Ferulate <=> Feruloyl-CoA. Ferulate + CoA + ATP <=> Feruloyl-CoA + Products of ATP breakdown (R05744, EC 6.2.1.34). Catalysed by trans-feruloyl-CoA synthase: XALC_3044.
* 4-Coumaryl alcohol <=> p-Hydroxyphenyl lignin (R04007, EC 1.11.1.21). Catalysed by catalase-peroxidase: katG.
* Coniferyl alcohol <=> Guaiacyl lignin (R02596, EC 1.11.1.21). Catalysed by catalase-peroxidase: katG.
* Sinapyl alcohol <=> Syringyl lignin (R03919, EC 1.11.1.21). Catalysed by catalase-peroxidase: katG.
* Itaconate <=> Itaconyl-CoA. ATP + Itaconate + CoA <=> ADP + Orthophosphate + Itaconyl-CoA (R02404, EC 6.2.1.5). Catalysed by succinyl-CoA synthetase alpha subunit: sucD; succinyl-CoA synthetase beta subunit: sucC.
* D-Fructose 6-phosphate <=> D-Fructose 1,6-bisphosphate. Diphosphate + D-Fructose 6-phosphate <=> Orthophosphate + D-Fructose 1,6-bisphosphate (R00764, EC 2.7.1.90). Catalysed by ATP-dependent phosphofructokinase / diphosphate-dependent phosphofructokinase: pfkA.
* GTP <=> GMP. GTP + H2O <=> GMP + Diphosphate (R00426, EC 3.6.1.9). Catalysed by nucleoside triphosphate diphosphatase: mazG.
* GTP <=> Guanosine 3'-diphosphate 5'-triphosphate. ATP + GTP <=> AMP + Guanosine 3'-diphosphate 5'-triphosphate (R00429, EC 2.7.6.5). Catalysed by GTP pyrophosphokinase: SpoT (XALC_2252); GTP diphosphokinase / guanosine-3',5'-bis(diphosphate) 3'-diphosphatase: spoT (XALC_0799).
* Guanosine 3'-diphosphate 5'-triphosphate <=> Guanosine 3',5'-bis(diphosphate). Guanosine 3'-diphosphate 5'-triphosphate + H2O <=> Guanosine 3',5'-bis(diphosphate) + Orthophosphate (R03409, EC 3.6.1.11, 3.6.1.40). Catalysed by exopolyphosphatase / guanosine-5'-triphosphate,3'-diphosphate pyrophosphatase: ppx (XALC_0572).
* Guanosine 3',5'-bis(diphosphate) <=> GDP. Guanosine 3',5'-bis(diphosphate) + H2O <=> GDP + Diphosphate (R00336, EC 3.1.7.2). Catalysed by GTP diphosphokinase / guanosine-3',5'-bis(diphosphate) 3'-diphosphatase: spoT.
* GDP <=> GTP. GTP + Pyruvate <=> GDP + Phosphoenolpyruvate (R00430, EC 2.7.1.40). Catalysed by pyruvate kinase: XALC_2303.
* GTP <=> 3',5'-Cyclic GMP. GTP <=> 3',5'-Cyclic GMP + Diphosphate (R00434, EC 4.6.1.1). Catalysed by adenylate cyclase: XALC_2536.
* Guanine <=> GMP. GMP + Diphosphate <=> Guanine + 5-Phospho-alpha-D-ribose 1-diphosphate (R01229, EC 2.4.2.8). Catalysed by hypoxanthine phosphoribosyltransferase: XALC_2533.
* Xanthine <=> Xanthosine 5'-phosphate. Xanthosine 5'-phosphate + Diphosphate <=> Xanthine + 5-Phospho-alpha-D-ribose 1-diphosphate (R02142, EC 2.4.2.8). Catalysed by hypoxanthine phosphoribosyltransferase: XALC_2533.
* Xanthosine 5'-phosphate <=> Xanthosine. Xanthosine 5'-phosphate + H2O <=> Xanthosine + Orthophosphate (R02719, EC 3.1.3.5). Catalysed by 5'-nucleotidase: XALC_1759; 5'/3'-nucleotidase: surE.
* dGTP <=> dGMP. dGTP + H2O <=> dGMP + Diphosphate (R01855, EC 3.6.1.-). Catalysed by XTP/dITP diphosphohydrolase: XALC_0794.
* Deoxyguanosine <=> dGMP. dGMP + H2O <=> Deoxyguanosine + Orthophosphate (R01968, EC 3.1.3.5). Catalysed by 5'-nucleotidase: XALC_1759; 5'/3'-nucleotidase: surE.
* Dihydrofolate <=> Folate. Dihydrofolate + NAD+ <=> Folate + NADH + H+ (R02235, EC 1.5.1.3). Catalysed by dihydrofolate reductase: XALC_2767.
* Folate <=> Tetrahydrofolate. Tetrahydrofolate + 2 NAD+ <=> Folate + 2 NADH + 2 H+ (R00937, EC 1.5.1.3). Catalysed by dihydrofolate reductase: XALC_2767.
* Folinic acid <=> 5,10-Methenyltetrahydrofolate. ATP + Folinic acid + H+ <=> ADP + Orthophosphate + 5,10-Methenyltetrahydrofolate (R02301, EC 6.3.3.2). Catalysed by 5-formyltetrahydrofolate cyclo-ligase: XALC_0784.
